699186.6 (emmamglass/Bacterial_Pathogens_GENRE_Database): Alanine, aspartate and glutamate metabolism
Organism: Enterococcus faecalis R712
14 reactions and 21 genes.
The model file names no subsystems; reactions are grouped by the subsystem or pathway that their identifiers have in BiGG, VMH, KEGG or MetaCyc, so a group may be only a fragment of its pathway.
Identifiers like efa:EF1163 are KEGG genes, often of other species, which seem to stand in for this genome's matching genes.

1. ASNN (rxn30618_c), EC 3.5.1.1, 3.5.1.38
   L-Asparagine + H2O -> NH3 + L-Aspartate  (cytosol)
   Genes: efa:EF1163 or lec:LGMK_02530 or tac:Ta0338

2. L-Aspartate 4-Carboxy-Lyase (L-Alanine-Forming) (rxn00279_c), EC 4.1.1.12
   L-Aspartate + H+ -> CO2 + L-Alanine  (cytosol)
   Genes: efl:EF62_1474

3. Alanine--Glyoxylate Aminotransferase (rxn32557_c), EC 2.6.1.44
   L-Alanine + Glyoxalate <-> Pyruvate + Glycine  (cytosol)
   Genes: tfr:BR63_07000

4. ALT (rxn38029_c), EC 2.6.1.2
   2-Oxoglutarate + L-Alanine <-> Pyruvate + L-Glutamate  (cytosol)
   Genes: bpsc:BBPC_0939 or efl:EF62_1757

5. Glucosamine--Fructose-6-Phosphate Aminotransferase (Isomerizing) (rxn32371_c), EC 2.6.1.16
   L-Glutamine + D-fructose-6-phosphate <-> L-Glutamate + D-Glucosamine phosphate  (cytosol)
   Genes: lfb:C1X05_09295 or csg:Cylst_4594 or efl:EF62_2451

6. GLUDC (rxn34786_c), EC 4.1.1.15
   L-Glutamate + H+ -> GABA + CO2  (cytosol)
   Genes: dalk:DSCA_19510

7. 2-oxoglutarate-glutamate aminotransferase (rxn30355_c), EC 2.6.1.1
   2-Oxoglutarate + L-Aspartate <-> L-Glutamate + Oxaloacetate  (cytosol)
   Genes: pfu:PF0522

8. GOGAT (rxn27889_c), EC 1.4.1.13
   NADP + 2 L-Glutamate <-> NADPH + 2-Oxoglutarate + L-Glutamine + H+  (cytosol)
   Genes: dtn:DTL3_1652 or efi:OG1RF_11941

9. Glutamate Dehydrogenase 2 (rxn27887_c), EC 1.4.1.3, 1.4.1.4
   H2O + NADP + L-Glutamate <-> NADPH + NH3 + 2-Oxoglutarate + H+  (cytosol)
   Genes: dtn:DTL3_1652 or efl:EF62_1866 or efi:OG1RF_11941

10. 2-Oxoglutaramate amidohydrolase (rxn31885_c), EC 3.5.1.-, 3.5.1.111, 3.5.1.3
   2-Oxoglutaramate + H2O <-> NH3 + 2-Oxoglutarate  (cytosol)
   Genes: cthm:CFE_0449

11. GLUN (rxn30680_c), EC 3.5.1.2, 3.5.1.38, 6.3.5.4
   H2O + L-Glutamine -> NH3 + L-Glutamate  (cytosol)
   Genes: efa:EF1717 or haxi:HAALTHF_04080n or efl:EF62_2092

12. Glutamate-Ammonia Ligase (rxn19836_c), EC 6.3.1.2
   ATP + NH3 + L-Glutamate -> ADP + Phosphate + L-Glutamine + H+  (cytosol)
   Genes: efa:EF2159

13. 2-Oxosuccinamate amidohydrolase (rxn24177_c), EC 3.5.1.-, 3.5.1.3
   H2O + 2-Oxosuccinamate <-> NH3 + Oxaloacetate  (cytosol)
   Genes: cthm:CFE_0449

14. L-Asparagine:2-oxo-acid aminotransferase (rxn05984_c), EC 2.6.1.14
   2-Oxo acid + L-Asparagine <-> 2-Oxosuccinamate + L-Amino acid  (cytosol)
   Genes: efa:EF2372

Genes: lfb:C1X05_09295, csg:Cylst_4594, efl:EF62_2451, efa:EF1163, lec:LGMK_02530, tac:Ta0338, dalk:DSCA_19510, efl:EF62_1474, efa:EF1717, haxi:HAALTHF_04080n, efl:EF62_2092, efa:EF2372, pfu:PF0522, dtn:DTL3_1652, efi:OG1RF_11941, efl:EF62_1866, efa:EF2159, tfr:BR63_07000, bpsc:BBPC_0939, efl:EF62_1757, cthm:CFE_0449